One subsystem of KBase model GCF_000186265.1, a genome-scale metabolic model of Cellulophaga algicola DSM 14237: 43 reactions and 41 genes.
The model file names no subsystems; reactions are grouped by the subsystem or pathway that their identifiers have in BiGG, VMH, KEGG or MetaCyc, so a group may be only a fragment of its pathway.

1. ATP:CMP phosphotransferase, EC 2.7.4.14, 2.7.4.25
   ATP + CMP + H+ <=> ADP + CDP  (cytosol)
   Genes: CELAL_RS14410
   KEGG R00512

2. 2'-Deoxycytidine diphosphate:oxidized-thioredoxin 2'-oxidoreductase, EC 1.17.4.1
   CDP + trdrd => H2O + dCDP + trdox  (cytosol)
   Genes: (CELAL_RS08605 and CELAL_RS16070) or (CELAL_RS16075 and CELAL_RS08610)
   KEGG R02024

3. ATP:dCDP phosphotransferase, EC 2.7.4.6
   ATP + dCDP <=> ADP + dCTP  (cytosol)
   Genes: CELAL_RS13770
   KEGG R02326

4. ATP:dCMP phosphotransferase, EC 2.7.4.14, 2.7.4.25
   ATP + H+ + dCMP <=> ADP + dCDP  (cytosol)
   Genes: CELAL_RS14410
   KEGG R01665

5. NADPH:oxidized-thioredoxin oxidoreductase, EC 1.6.4.5, 1.8.1.9
   NADPH + H+ + trdox <=> NADP + trdrd  (cytosol)
   Genes: CELAL_RS14610 and CELAL_RS11095 and CELAL_RS19715 and CELAL_RS13490 and CELAL_RS10795
   KEGG R02016

6. 2'-Deoxyuridine 5'-diphosphate:oxidized-thioredoxin 2'-oxidoreductase, EC 1.17.4.1
   UDP + trdrd => H2O + dUDP + trdox  (cytosol)
   Genes: (CELAL_RS08605 and CELAL_RS16070) or (CELAL_RS16075 and CELAL_RS08610)
   KEGG R02018

7. ATP:dUDP phosphotransferase, EC 2.7.4.6
   ATP + dUDP <=> ADP + dUTP  (cytosol)
   Genes: CELAL_RS13770
   KEGG R02331

8. dUTP nucleotidohydrolase, EC 3.6.1.19, 3.6.1.23
   H2O + dUTP => PPi + 2 H+ + dUMP  (cytosol)
   Genes: CELAL_RS07620
   KEGG R02100

9. ATP:deoxyuridine 5'-phosphotransferase, EC 2.7.1.21
   ATP + Deoxyuridine <=> ADP + H+ + dUMP  (cytosol)
   Genes: CELAL_RS06555
   KEGG R02099

10. 2'-Deoxyuridine 5'-monophosphate phosphohydrolase, EC 3.1.3.5
   H2O + dUMP => Phosphate + Deoxyuridine  (cytosol)
   Genes: (CELAL_RS21180 and CELAL_RS21185) or CELAL_RS04510
   KEGG R02102

11. deoxyuridine:orthophosphate 2-deoxy-D-ribosyltransferase, EC 2.4.2.1, 2.4.2.23, 2.4.2.3
   Phosphate + Deoxyuridine <=> Uracil + deoxyribose-1-phosphate  (cytosol)
   Genes: CELAL_RS19065 and CELAL_RS04645
   KEGG R02484

12. uracil hydro-lyase (adding D-ribose 5-phosphate;pseudouridine-5'-phosphate-forming), EC 3.2.-.-, 4.2.1.70
   Uracil + ribose-5-phosphate => H2O + Pseudouridine 5'-phosphate  (cytosol)
   Genes: (CELAL_RS05135 and CELAL_RS02405 and CELAL_RS20300 and CELAL_RS20515) or (CELAL_RS11605 and CELAL_RS00865 and CELAL_RS04780)
   KEGG R01055

13. UMP:diphosphate phospho-alpha-D-ribosyltransferase, EC 2.4.2.9
   Uracil + PRPP => PPi + H+ + UMP  (cytosol)
   Genes: CELAL_RS14425
   KEGG R00966

14. Uridine 5'-monophosphate phosphohydrolase, EC 3.1.3.5
   H2O + UMP => Phosphate + Uridine  (cytosol)
   Genes: CELAL_RS21180 and CELAL_RS21185
   KEGG R00963

15. GTP:uridine 5'-phosphotransferase, EC 2.7.1.48
   GTP + Uridine <=> GDP + H+ + UMP  (cytosol)
   Genes: CELAL_RS13885
   KEGG R00968

16. ATP:uridine 5'-phosphotransferase, EC 2.7.1.48
   ATP + Uridine <=> ADP + H+ + UMP  (cytosol)
   Genes: CELAL_RS13885
   KEGG R00964

17. ITP:uridine 5'-phosphotransferase, EC 2.7.1.48
   ITP + Uridine <=> H+ + IDP + UMP  (cytosol)
   Genes: CELAL_RS13885
   KEGG R00970

18. ITP:cytidine 5'-phosphotransferase, EC 2.7.1.48
   ITP + Cytidine <=> CMP + H+ + IDP  (cytosol)
   Genes: CELAL_RS14410
   KEGG R00962

19. Cytidine aminohydrolase, EC 3.5.4.5
   H2O + H+ + Cytidine <=> NH3 + Uridine  (cytosol)
   Genes: CELAL_RS03690
   KEGG R01878

20. 5,10-Methylenetetrahydrofolate:dUMP C-methyltransferase, EC 2.1.1.45
   5-10-Methylenetetrahydrofolate + dUMP => dTMP + Dihydrofolate  (cytosol)
   Genes: CELAL_RS10665
   KEGG R02101

21. Thymidylate 5'-phosphohydrolase, EC 3.1.3.35, 3.1.3.5
   H2O + dTMP => Phosphate + Thymidine  (cytosol)
   Genes: CELAL_RS21180 and CELAL_RS21185
   KEGG R01569

22. ATP:thymidine 5'-phosphotransferase, EC 2.7.1.21
   ATP + Thymidine <=> ADP + H+ + dTMP  (cytosol)
   Genes: CELAL_RS06555
   KEGG R01567

23. ATP:dTMP phosphotransferase, EC 2.7.4.12, 2.7.4.13, 2.7.4.9
   ATP + H+ + dTMP <=> ADP + dTDP  (cytosol)
   Genes: CELAL_RS04280
   KEGG R02094

24. ATP:dTDP phosphotransferase, EC 2.7.4.6
   ATP + dTDP <=> ADP + TTP  (cytosol)
   Genes: CELAL_RS13770
   KEGG R02093

25. ATP:CDP phosphotransferase, EC 2.7.4.6
   ATP + CDP <=> ADP + CTP  (cytosol)
   Genes: CELAL_RS13770
   KEGG R00570

26. UTP:ammonia ligase(ADP-forming), EC 6.3.4.2
   ATP + NH3 + UTP <=> ADP + Phosphate + CTP + 2 H+  (cytosol)
   Genes: CELAL_RS13155
   KEGG R00571

27. 2'-Deoxycytidine 5'-monophosphate phosphohydrolase, EC 3.1.3.-, 3.1.3.5
   H2O + dCMP => Phosphate + Deoxycytidine  (cytosol)
   Genes: CELAL_RS21180 and CELAL_RS21185
   KEGG R01664

28. Deoxycytidine aminohydrolase, EC 3.5.4.14, 3.5.4.5
   H2O + H+ + Deoxycytidine => NH3 + Deoxyuridine  (cytosol)
   Genes: CELAL_RS03690
   KEGG R02485

29. dCMP aminohydrolase, EC 3.5.4.12
   H2O + H+ + dCMP => NH3 + dUMP  (cytosol)
   Genes: CELAL_RS08565
   KEGG R01663

30. Orotidine-5'-phosphate:diphosphate phospho-alpha-D-ribosyl-transferase, EC 2.4.2.10
   PRPP + Orotate => PPi + H+ + Orotidylic acid  (cytosol)
   Genes: CELAL_RS11565
   KEGG R01870

31. orotidine-5'-phosphate carboxy-lyase (UMP-forming), EC 4.1.1.23
   H+ + Orotidylic acid => CO2 + UMP  (cytosol)
   Genes: CELAL_RS01960
   KEGG R00965

32. (S)-Dihydroorotate amidohydrolase, EC 3.5.2.3
   H2O + S-Dihydroorotate <=> H+ + N-Carbamoyl-L-aspartate  (cytosol)
   Genes: CELAL_RS05060 and CELAL_RS17310
   KEGG R01993

33. 2',3'-Cyclic CMP 3'-nucleotidohydrolase, EC 3.1.4.16
   H2O + 2',3'-Cyclic CMP => H+ + 3'-CMP  (cytosol)
   Genes: CELAL_RS13085
   KEGG R03929

34. Cytidine-5'-monophosphate phosphohydrolase, EC 3.1.3.5, 3.1.3.91
   H2O + CMP => Phosphate + Cytidine  (cytosol)
   Genes: CELAL_RS21180 and CELAL_RS21185
   KEGG R00511

35. GTP:cytidine 5'-phosphotransferase, EC 2.7.1.-, 2.7.1.48
   GTP + Cytidine <=> GDP + CMP + H+  (cytosol)
   Genes: CELAL_RS13885
   KEGG R00517

36. ATP:cytidine 5'-phosphotransferase, EC 2.7.1.-, 2.7.1.213, 2.7.1.48
   ATP + Cytidine <=> ADP + CMP + H+  (cytosol)
   Genes: CELAL_RS13885
   KEGG R00513

37. UTP:cytidine 5'-phosphotransferase, EC 2.7.1.48
   UTP + Cytidine <=> UDP + CMP + H+  (cytosol)
   Genes: CELAL_RS13885
   KEGG R00516

38. 2',3'-Cyclic UMP 3'-nucleotidohydrolase, EC 3.1.4.16
   H2O + 2',3'-Cyclic UMP => H+ + 3'-UMP  (cytosol)
   Genes: CELAL_RS13085
   KEGG R03538

39. P1,P4-bis(5'-uridyl)-tetraphosphate uridylohydrolase, EC 3.6.1.17
   H2O + UppppU => UTP + H+ + UMP  (cytosol)
   Genes: CELAL_RS11570
   KEGG R00969

40. UTP:L-glutamine amido-ligase (ADP-forming), EC 6.3.4.2
   H2O + ATP + L-Glutamine + UTP => ADP + Phosphate + L-Glutamate + CTP + 2 H+  (cytosol)
   Genes: CELAL_RS13155
   KEGG R00573

41. ATP:UDP phosphotransferase, EC 2.7.4.6
   ATP + UDP <=> ADP + UTP  (cytosol)
   Genes: CELAL_RS13770
   KEGG R00156

42. hydrogen-carbonate:L-glutamine amido-ligase (ADP-forming, carbamate-phosphorylating), EC 6.3.5.5
   H2O + 2 ATP + L-Glutamine + H2CO3 => 2 ADP + Phosphate + L-Glutamate + 2 H+ + Carbamoylphosphate  (cytosol)
   Genes: CELAL_RS02955 and CELAL_RS00420
   KEGG R00575

43. Carbamoyl-phosphate:L-aspartate carbamoyltransferase, EC 2.1.3.2
   L-Aspartate + Carbamoylphosphate => Phosphate + H+ + N-Carbamoyl-L-aspartate  (cytosol)
   Genes: CELAL_RS14430
   KEGG R01397

Subsystem: Pyrimidine metabolism